Cofactor and Prosthetic Group Metabolism in an organism or community that the file does not name
Subsystem of SRR9275558.asm1 (Gibbons-Lab/2021_microbiome_course_data), a genome-scale metabolic model of an organism or community that the file does not name. It holds 19 reactions and 16 genes.
The model file names no subsystems; reactions are grouped by the subsystem or pathway that their identifiers have in BiGG, VMH, KEGG or MetaCyc, so a group may be only a fragment of its pathway.

1. 4-(cytidine 5'-diphospho)-2-C-methyl-D-erythritol kinase
   4-(cytidine 5'-diphospho)-2-C-methyl-D-erythritol + ATP → 2-phospho-4-(cytidine 5'-diphospho)-2-C-methyl-D-erythritol + ADP + H+  (cytosol)
   Genes: k141_35_17

2. Dephospho-CoA kinase
   ATP + Dephospho-CoA → ADP + CoA + H+  (cytosol)
   Genes: k141_33_91

3. GTP cyclohydrolase II
   GTP + 3 H2O → 2 5 Diamino 6 hydroxy 4 5 phosphoribosylamino pyrimidine + Formate + 2 H+ + Diphosphate  (cytosol)

4. ATP:GTP 3'-diphosphotransferase, EC 2.7.6.5
   ATP + GTP → AMP + Guanosine 3'-diphosphate 5'-triphosphate + H+  (cytosol)
   Genes: k141_42_60 or k141_42_94

5. Hydroxymethylpyrimidine kinase (ATP)
   4-Amino-5-hydroxymethyl-2-methylpyrimidine + ATP → 4-Amino-2-methyl-5-phosphomethylpyrimidine + ADP + H+  (cytosol)
   Genes: k141_38_162

6. Lipoate-ATP adenylate transferase
   ATP + H+ + Lipoate → Lipoyl-AMP + Diphosphate  (cytosol)
   Genes: k141_41_18

7. NAD kinase
   ATP + NAD+ → ADP + NADP+ + H+  (cytosol)
   Genes: k141_33_41

8. Pyridoxal kinase
   ATP + Pyridoxal → ADP + Pyridoxal 5'-phosphate + H+  (cytosol)
   Genes: k141_38_162

9. Riboflavin kinase
   ATP + Riboflavin C17H20N4O6 → ADP + FMN C17H19N4O9P + H+  (cytosol)
   Genes: k141_14_19

10. FMN adenylyltransferase
   ATP + FMN C17H19N4O9P + H+ → FAD + Diphosphate  (cytosol)
   Genes: k141_14_19

11. Staphyloferrin A Mediated Iron Acquisition
   Fe2+ + Staphyloferrin A ⇌ Iron bound extracellular staphyloferrin A  (extracellular space)
   Genes: k141_33_87

12. Staphyloferrin B Mediated Iron Acquisition
   Fe2+ + Staphyloferrin B ⇌ Iron bound extracellular staphyloferrin B  (extracellular space)
   Genes: k141_33_87

13. Hydrogen peroxide reductase (thioredoxin), EC 1.11.1.15, 1.11.1.16
   Hydrogen peroxide + Reduced thioredoxin → 2 H2O + Oxidized thioredoxin  (cytosol)
   Genes: k141_41_26 or k141_45_42 or k141_5_22 or (k141_41_26 and k141_45_42)

14. Thiazole phosphate synthesis
   ATP + L-Cysteine + 1-deoxy-D-xylulose 5-phosphate + L-Tyrosine → 4-Hydroxy-benzyl alcohol + 4-Methyl-5-(2-phosphoethyl)-thiazole + L-Alanine + AMP + CO2 + H2O + Diphosphate + H+  (cytosol)
   Genes: k141_42_32

15. Glycine-cleavage complex
   GcvH N6-(lipoyl)lysine + Glycine + H+ → CO2 + S-Aminomethyldihydrolipoylprotein (gcvH)  (cytosol)
   Genes: k141_41_22

16. Glycine cleavage complex
   S-Aminomethyldihydrolipoylprotein (gcvH) + 5,6,7,8-Tetrahydrofolate → Dihydrolipolprotein (gcvH) + 5,10-Methylenetetrahydrofolate + Ammonium  (cytosol)
   Genes: k141_41_22

17. Glycine-cleavage complex
   Dihydrolipolprotein (gcvH) + NAD+ ⇌ GcvH N6-(lipoyl)lysine + H+ + NADH  (cytosol)
   Genes: k141_33_8 and k141_41_22

18. GcvH-L complex ADP ribosylation
   N-Lipoyl gcvh-L protein + NAD+ → N-Lipoyl ADP-ribose gcvh-L protein + Nicotinamide  (cytosol)

19. GcvH-L complex reverse ADP ribosylation
   N-Lipoyl ADP-ribose gcvh-L protein + H2O → ADPribose + N-Lipoyl gcvh-L protein + H+  (cytosol)
   Genes: k141_4_37

Genes: k141_35_17, k141_33_91, k141_14_19, k141_41_22, k141_33_8, k141_4_37, k141_42_60, k141_42_94, k141_38_162, k141_41_18, k141_33_41, k141_33_87, k141_41_26, k141_45_42, k141_5_22, k141_42_32